One subsystem of AGORA2 Staphylococcus aureus subsp aureus EMRSA16, a genome-scale metabolic model of Staphylococcus aureus subsp aureus EMRSA16, version 2.01: 23 reactions and 14 genes.

reaction | equation | compartment | EC | gene rule | PMID
Carbamoyl-Phosphate Synthase (Glutamine-Hydrolysing) | 2 ATP + L-glutamine + Water + Bicarbonate -> 2 ADP + Carbamoyl phosphate + L-glutamate + 2 proton + hydrogenphosphate | cytosol | 6.3.5.5 | 585154.3.1431_4.peg or 585154.3.1432_1.peg | -
aspartate carbamoyltransferase | L-aspartate + Carbamoyl phosphate -> N-Carbamoyl-L-aspartate + proton + hydrogenphosphate | cytosol | 2.1.3.2 | 585154.3.1429_5.peg | -
Dihydroorotase | (S)-dihydroorotate + Water <-> N-Carbamoyl-L-aspartate + proton | cytosol | 3.5.2.3 | 585154.3.1430_6.peg | -
CTP Synthase (Glutamine) | ATP + L-glutamine + Water + UTP -> ADP + CTP + L-glutamate + 2 proton + hydrogenphosphate | cytosol | 6.3.4.2 | 585154.3.2183_19.peg | -
dihydoorotic acid dehydrogenase (quinone8) | (S)-dihydroorotate + Ubiquinone-8 -> Orotate + Ubiquinol-8 | cytosol | 1.3.5.2 | 585154.3.2656_12.peg | -
Orotidine-5-phosphate pyrophosphate phosphoribosyltransferase | Orotate + 5-Phospho-alpha-D-ribose 1-diphosphate -> Orotidine 5-phosphate + Diphosphate | cytosol | 2.4.2.10 | 585154.3.1434_13.peg | -
Orotidine-5-Phosphate Decarboxylase | proton + Orotidine 5-phosphate -> Carbon dioxide + UMP | cytosol | 4.1.1.23 | 585154.3.1433_14.peg | -
dihydroorotic acid (menaquinone-8) | (S)-dihydroorotate + Menaquinone 8 -> Menaquinol 8 + Orotate | cytosol | 1.3.5.2 | 585154.3.2656_12.peg | -
Uridine Kinase (ATP:Uridine) | ATP + Uridine -> ADP + proton + UMP | cytosol | 2.7.1.213, 2.7.1.48 | SIAG_RS12870 | -
cytidine kinase (dCTP:Cytidine) | Cytidine + dCTP -> CMP + dCDP + proton | cytosol | 2.7.1.48 | SIAG_RS12870 | -
cytidine kinase (dUTP:Cytidine) | Cytidine + dUTP -> CMP + dUDP + proton | cytosol | 2.7.1.48 | SIAG_RS12870 | -
cytidine kinase (dATP:Cytidine) | Cytidine + dATP -> CMP + dADP + proton | cytosol | 2.7.1.48 | SIAG_RS12870 | -
cytidine kinase (dGTP:Cytidine) | Cytidine + dGTP -> CMP + dGDP + proton | cytosol | 2.7.1.48 | SIAG_RS12870 | -
cytidine kinase (dTTP:Cytidine) | Cytidine + dTTP -> CMP + dTDP + proton | cytosol | 2.7.1.48 | SIAG_RS12870 | -
uridine kinase (GTP:Uridine) | GTP + Uridine -> GDP + proton + UMP | cytosol | 2.7.1.48 | SIAG_RS12870 | -
uridine kinase (ITP:Uridine) | ITP(3-) + Uridine -> proton + IDP(3-) + UMP | cytosol | 2.7.1.48 | SIAG_RS12870 | -
uridine kinase (UTP:Uridine) | Uridine + UTP -> proton + UDP + UMP | cytosol | 2.7.1.48 | SIAG_RS12870 | -
uridine kinase (dCTP:Uridine) | dCTP + Uridine -> dCDP + proton + UMP | cytosol | 2.7.1.48 | SIAG_RS12870 | -
uridine kinase (dUTP:Uridine) | dUTP + Uridine -> dUDP + proton + UMP | cytosol | 2.7.1.48 | SIAG_RS12870 | -
uridine kinase (dATP:Uridine) | dATP + Uridine -> dADP + proton + UMP | cytosol | 2.7.1.48 | SIAG_RS12870 | -
uridine kinase (dGTP:Uridine) | dGTP + Uridine -> dGDP + proton + UMP | cytosol | 2.7.1.48 | SIAG_RS12870 | -
uridine kinase (dTTP:Uridine) | dTTP + Uridine -> dTDP + proton + UMP | cytosol | 2.7.1.48 | SIAG_RS12870 | -
yUMP synthetase | alpha-D-Ribose 5-phosphate + uracil <-> Water + Pseudouridine 5-phosphate | cytosol | 4.2.1.70 | (SIAG_RS10805 and SIAG_RS15975) or (SIAG_RS12285 and unknown genes and SIAG_RS10440 and unknown gene and SIAG_RS13550) | -

Genes: 585154.3.1429_5.peg, 585154.3.1431_4.peg, 585154.3.1432_1.peg, 585154.3.2183_19.peg, 585154.3.2656_12.peg, 585154.3.1430_6.peg, 585154.3.1433_14.peg, 585154.3.1434_13.peg, SIAG_RS12870, SIAG_RS10805, SIAG_RS15975, SIAG_RS12285, SIAG_RS10440, SIAG_RS13550

Subsystem: Pyrimidine synthesis